One subsystem of Gut microbiome atlas model msp_0195, a genome-scale metabolic model of Desulfovibrio piger (metagenomic species pangenome msp_0195): 4 reactions.
The model file names no subsystems; reactions are grouped by the subsystem or pathway that their identifiers have in BiGG, VMH, KEGG or MetaCyc, so a group may be only a fragment of its pathway.

1. octanoyl-[acp]:protein N6-octanoyltransferase, EC 2.3.1.181
   Octanoyl-ACP + Apoprotein → H+ + ACP + Protein N6-(octanoyl)lysine  (cytosol)

2. protein N6-(octanoyl)lysine:sulfur sulfurtransferase, EC 2.8.1.8
   2 S-Adenosyl-L-methionine + 2 S + Protein N6-(octanoyl)lysine → 2 L-Methionine + 2 5'-Deoxyadenosine + Protein N6-(lipoyl)lysine  (cytosol)

3. ATP:lipoate adenylyltransferase, EC 2.7.7.63
   ATP + H+ + Lipoate ⇌ PPi + Lipoyl-AMP  (cytosol)

4. rxn07585, EC 2.7.7.63
   Lipoyl-AMP + Apoprotein → AMP + H+ + Protein N6-(lipoyl)lysine  (cytosol)

Subsystem: Lipoic acid metabolism